iFF708 (Sophlechim/Modelagem-in-silico-de-plataformas-microbianas-em-escala-gen-mica): Branched chain amino acid metabolism (valine, leucine, and isoleucine)
Organism: Saccharomyces cerevisiae S288C
15 reactions and 8 genes.

reaction | equation | compartment | EC | gene rule | PMID
Branched-chain-amino-acid aminotransferase, cytosolic | L-glutamate_C5H9NO4 + 3-methyl-2-oxobutanoate_C5H8O3 <=> L-valine_C5H11NO2 + 2-oxoglutarate_C5H6O5 | cytosol | 2.6.1.42 | BAT2 [YJR148W] | -
Branched-chain-amino-acid aminotransferase, cytosolic | L-glutamate_C5H9NO4 + (2S)-2-isopropyl-3-oxosuccinate_C7H10O5 <=> L-leucine_C6H13NO2 + 2-oxoglutarate_C5H6O5 | cytosol | 2.6.1.42 | BAT2 [YJR148W] | -
Branched-chain-amino-acid aminotransferase, cytosolic | L-glutamate_C5H9NO4 + 3-methyl-2-oxobutanoate_C5H8O3 <=> L-isoleucine_C6H13NO2 + 2-oxoglutarate_C5H6O5 | cytosol | 2.6.1.42 | BAT2 [YJR148W] | -
Acetolactate synthase catalytic subunit, mitochondrial | 2-oxobutanoate_C4H6O3 + pyruvate_C3H4O3 => acetohydroxybutyrate_C6H10O4 + CO2_CO2 | mitochondrion | 2.2.1.6 | ILV2 [YMR108W] | -
Ketol-acid reductoisomerase, mitochondrial | acetohydroxybutyrate_C6H10O4 + NADPH_C21H30N7O17P3 => NADP(+)_C21H28N7O17P3 + (R)-2,3-dihydroxy-3-methylbutanoate_C5H10O4 | mitochondrion | 1.1.1.86 | ILV5 [YLR355C] | -
Dihydroxy-acid dehydratase, mitochondrial | (R)-2,3-dihydroxy-3-methylbutanoate_C5H10O4 => 3-methyl-2-oxobutanoate_C5H8O3 | mitochondrion | 4.2.1.9 | ILV3 [YJR016C] | -
Branched-chain-amino-acid aminotransferase, mitochondrial | glutamate_C5H9NO4 + 3-methyl-2-oxobutanoate_C5H8O3 <=> 2-oxoglutarate_C5H6O5 + L-isoleucine_C6H13NO2 | mitochondrion | 2.6.1.42 | BAT1 [YHR208W] | -
Branched-chain-amino-acid aminotransferase, mitochondrial | glutamate_C5H9NO4 + (2S)-2-isopropyl-3-oxosuccinate_C7H10O5 <=> 2-oxoglutarate_C5H6O5 + L-leucine_C6H13NO2 | mitochondrion | 2.6.1.42 | BAT1 [YHR208W] | -
2-isopropylmalate synthase | 3-methyl-2-oxobutanoate_C5H8O3 + acetyl-CoA_C23H38N7O17P3S => coenzyme A_C21H36N7O16P3S + 2-isopropylmalate_C7H12O5 | mitochondrion | 2.3.3.13 | LEU4 [YNL104C] | -
Acetolactate synthase catalytic subunit, mitochondrial | 2 pyruvate_C3H4O3 => CO2_CO2 + 2-acetolactate_C5H8O4 | mitochondrion | 2.2.1.6 | ILV2 [YMR108W] | -
Ketol-acid reductoisomerase, mitochondrial | 2-acetolactate_C5H8O4 + NADPH_C21H30N7O17P3 => (R)-3-hydroxy-3-methyl-2-oxobutanoate_C5H8O4 + NADP(+)_C21H28N7O17P3 | mitochondrion | 1.1.1.86 | ILV5 [YLR355C] | -
Dihydroxy-acid dehydratase, mitochondrial | (R)-3-hydroxy-3-methyl-2-oxobutanoate_C5H8O4 => 3-methyl-2-oxobutanoate_C5H8O3 | mitochondrion | 4.2.1.9 | ILV3 [YJR016C] | -
3-isopropylmalate dehydratase | 3-isopropylmalate_C7H12O5 <=> 2-isopropylmalate_C7H12O5 | cytosol | 4.2.1.33 | LEU1 [YGL009C] | -
3-isopropylmalate dehydrogenase | 2-isopropylmalate_C7H12O5 + NAD(+)_C21H27N7O14P2 => NADH_C21H29N7O14P2 + (2S)-2-isopropyl-3-oxosuccinate_C7H10O5 + CO2_CO2 | cytosol | 1.1.1.85 | LEU2 [YCL018W] | -
3-isopropylmalate dehydratase | 2-isopropylmaleate_C7H10O4 <=> 2-isopropylmalate_C7H12O5 | cytosol | 4.2.1.33 | LEU1 [YGL009C] | -

Genes: BAT2, ILV2, BAT1, LEU2, LEU4, LEU1, ILV5, ILV3